Transport in Mobiluncus curtisii ATCC 43063
Subsystem of EMBL GEMs Mobiluncus curtisii ATCC 43063, a genome-scale metabolic model of Mobiluncus curtisii ATCC 43063. It holds 55 reactions and 28 genes.
The model file names no subsystems; reactions are grouped by the subsystem or pathway that their identifiers have in BiGG, VMH, KEGG or MetaCyc, so a group may be only a fragment of its pathway.

1. 2 Phosphoglycolate transport inout via proton symport (2PGLYCt6)
   H+ [extracellular space] + 2-Phosphoglycolate [extracellular space] <=> 2-Phosphoglycolate [cytosol] + H+ [cytosol]

2. L arabinitol transport via passive diffusion (ABTt_1)
   L Arabinitol [extracellular space] <=> L Arabinitol [cytosol]

3. 4 aminobenzoate extracellular to cytosol (ABZtex)
   4-Aminobenzoate [extracellular space] <=> 4-Aminobenzoate [cytosol]

4. Agmatine/putrescine antiporter (periplasm) (AGMPTRCtpp)
   Putrescine [cytosol] + Agmatine [periplasm] <=> Agmatine [cytosol] + Putrescine [periplasm]

5. L-arabinose transport via proton symport (ARBt2r)
   L-Arabinose [extracellular space] + H+ [extracellular space] <=> L-Arabinose [cytosol] + H+ [cytosol]

6. L asparagine reversible transport via proton symport (ASNt2r)
   L-Asparagine [extracellular space] + H+ [extracellular space] <=> L-Asparagine [cytosol] + H+ [cytosol]

7. Citrate transport in via Ca complex (CITt14)
   Calcium [extracellular space] + Citrate [extracellular space] + H+ [extracellular space] => Calcium [cytosol] + Citrate [cytosol] + H+ [cytosol]

8. Citrate transport in via Zn complex (CITt15)
   Citrate [extracellular space] + H+ [extracellular space] + Zinc [extracellular space] => Citrate [cytosol] + H+ [cytosol] + Zinc [cytosol]

9. Chloride transport via proton antiport (2:1) (periplasm) (CLt3r_2)
   H+ [cytosol] + 2 Chloride [extracellular space] <=> 2 Chloride [cytosol] + H+ [extracellular space]

10. CMP transport inout via proton symport (CMPt6)
   CMP [extracellular space] + H+ [extracellular space] <=> CMP [cytosol] + H+ [cytosol]

11. Cys Gly transport in via symport (CYSGLYt2ir)
   Cys-Gly [extracellular space] + H+ [extracellular space] => Cys-Gly [cytosol] + H+ [cytosol]

12. L cystine transport via ABC system (CYSTabc)
   ATP [cytosol] + H2O [cytosol] + L-Cystathionine [extracellular space] => ADP [cytosol] + L-Cystathionine [cytosol] + H+ [cytosol] + Phosphate [cytosol]

13. D-alanine transport via proton symport (DALAt2r)
   D-Alanine [extracellular space] + H+ [extracellular space] <=> D-Alanine [cytosol] + H+ [cytosol]
   Genes: HMPREF0573_RS00125 [WP_004010519_1] or HMPREF0573_RS00670 [WP_013188607_1]

14. Dextrin transport in via proton symport (DEXTRINt2)
   H+ [extracellular space] + Dextrin [extracellular space] => H+ [cytosol] + Dextrin [cytosol]

15. D-serine transport via proton symport (DSERt2)
   H+ [extracellular space] + D-Serine [extracellular space] <=> H+ [cytosol] + D-Serine [cytosol]
   Genes: HMPREF0573_RS00670 [WP_013188607_1]

16. Iron (II) transport via ABC system (FE2abc)
   ATP [cytosol] + H2O [cytosol] + Fe2+ [extracellular space] => ADP [cytosol] + Fe2+ [cytosol] + H+ [cytosol] + Phosphate [cytosol]
   Genes: WP_013188942.1 and HMPREF0573_RS07370 [WP_013189433_1]

17. Iron (III) transport via ABC system (FE3abc), EC 3.6.3.30
   ATP [cytosol] + H2O [cytosol] + Fe3+ [extracellular space] => ADP [cytosol] + Fe3+ [cytosol] + H+ [cytosol] + Phosphate [cytosol]
   Genes: WP_013188942.1 and HMPREF0573_RS07370 [WP_013189433_1]

18. Folate transport via proton simport (FOLt)
   H+ [extracellular space] + Folate [extracellular space] <=> H+ [cytosol] + Folate [cytosol]

19. Galactitol transport via PEP:Pyr PTS (GALTpts)
   Phosphoenolpyruvate [cytosol] + Galactitol [extracellular space] => Galactitol 1-phosphate [cytosol] + Pyruvate [cytosol]

20. D gluconate transport via proton symport (GLCNt2ir)
   H+ [extracellular space] + D Gluconate [extracellular space] => H+ [cytosol] + D Gluconate [cytosol]
   Genes: HMPREF0573_RS03140 [WP_004007864_1]

21. D-gluconate transport via proton symport, reversible (GLCNt2r)
   D-Gluconate [extracellular space] + H+ [extracellular space] <=> D-Gluconate [cytosol] + H+ [cytosol]
   Genes: HMPREF0573_RS03140 [WP_004007864_1]

22. D-glucuronate transport via proton symport, reversible (GLCURt2r)
   D-Glucuronate [extracellular space] + H+ [extracellular space] <=> D-Glucuronate [cytosol] + H+ [cytosol]

23. L-glutamine transport via ABC system (GLNabc), EC 3.6.3.21
   ATP [cytosol] + H2O [cytosol] + L-Glutamine [extracellular space] => ADP [cytosol] + L-Glutamine [cytosol] + H+ [cytosol] + Phosphate [cytosol]
   Genes: (HMPREF0573_RS09130 [WP_004006636_1] and HMPREF0573_RS07820 [WP_013189500_1] and HMPREF0573_RS09125 [WP_013189646_1]) or (HMPREF0573_RS06410 [WP_013189296_1] and HMPREF0573_RS07820 [WP_013189500_1] and HMPREF0573_RS09125 [WP_013189646_1])

24. L-glutamate transport via ABC system (GLUabc), EC 3.6.3.21
   ATP [cytosol] + H2O [cytosol] + L-Glutamate [extracellular space] => ADP [cytosol] + L-Glutamate [cytosol] + H+ [cytosol] + Phosphate [cytosol]
   Genes: HMPREF0573_RS06410 [WP_013189296_1] and HMPREF0573_RS06415 [WP_013189297_1]

25. Glycine betaine transport via proton symport, reversible (GLYBt2r)
   Glycine betaine [extracellular space] + H+ [extracellular space] <=> Glycine betaine [cytosol] + H+ [cytosol]

26. Hexadecanoate transport via proton symport (HDCAt2pp)
   H+ [periplasm] + Hexadecanoate (n-C16:0) [periplasm] => H+ [cytosol] + Hexadecanoate (n-C16:0) [cytosol]
   Genes: HMPREF0573_RS03790 [WP_081458838_1]

27. Indoleacetaldehyde transport  extracellular (ID3ACALDt)
   Indole 3 acetaldehyde [cytosol] <=> Indole 3 acetaldehyde [extracellular space]

28. L isoleucine reversible transport via proton symport (ILEt2r)
   H+ [extracellular space] + L-Isoleucine [extracellular space] <=> H+ [cytosol] + L-Isoleucine [cytosol]
   Genes: brnQ [WP_004007411_1]

29. Lactose transport via ABC system (import) (LCTSabc)
   ATP [cytosol] + H2O [cytosol] + Lactose [extracellular space] => ADP [cytosol] + H+ [cytosol] + Lactose [cytosol] + Phosphate [cytosol]
   Genes: HMPREF0573_RS01225 [WP_004008248_1] and WP_013188674.1 and HMPREF0573_RS01220 [WP_013188675_1]

30. L leucine reversible transport via proton symport (LEUt2r)
   H+ [extracellular space] + L-Leucine [extracellular space] <=> H+ [cytosol] + L-Leucine [cytosol]
   Genes: brnQ [WP_004007411_1]

31. L-leucine transport in via sodium symport (LEUt4rpp)
   L-Leucine [periplasm] + Sodium [periplasm] <=> L-Leucine [cytosol] + Sodium [cytosol]
   Genes: brnQ [WP_004007411_1]

32. Maltose transport via ABC system (MALTabc), EC 3.6.3.19
   ATP [cytosol] + H2O [cytosol] + Maltose [extracellular space] => ADP [cytosol] + H+ [cytosol] + Maltose [cytosol] + Phosphate [cytosol]
   Genes: HMPREF0573_RS01285 [WP_004008268_1] and WP_004008270.1 and HMPREF0573_RS01290 [WP_013188690_1]

33. MALTHPabc
   ATP [cytosol] + H2O [cytosol] + Maltoheptaose [extracellular space] => ADP [cytosol] + H+ [cytosol] + Maltoheptaose [cytosol] + Phosphate [cytosol]

34. MAN1P transport inout via proton symport (MAN1Pt6)
   H+ [extracellular space] + D-Mannose 1-phosphate [extracellular space] <=> H+ [cytosol] + D-Mannose 1-phosphate [cytosol]

35. L-methionine transport via ABC system (METabc)
   ATP [cytosol] + H2O [cytosol] + L-Methionine [extracellular space] => ADP [cytosol] + H+ [cytosol] + L-Methionine [cytosol] + Phosphate [cytosol]
   Genes: HMPREF0573_RS03175 [WP_004007858_1] and HMPREF0573_RS03170 [WP_004007859_1] and HMPREF0573_RS02960 [WP_013188851_1]

36. Magnesium transport in/out via permease (no H+) (MGt5)
   Magnesium [extracellular space] => Magnesium [cytosol]
   Genes: HMPREF0573_RS04070 [WP_004007668_1]

37. Manganese transport in via proton symport (MNt2)
   H+ [extracellular space] + Mn2+ [extracellular space] => H+ [cytosol] + Mn2+ [cytosol]
   Genes: HMPREF0573_RS01860 [WP_004008387_1]

38. Methanesulfonate transport via ABC system (MSO3abc)
   ATP [cytosol] + H2O [cytosol] + Methanesulfonate [extracellular space] => ADP [cytosol] + H+ [cytosol] + Methanesulfonate [cytosol] + Phosphate [cytosol]

39. Sodium proton antiporter (H:NA is 2) (NAt3_2)
   Sodium [cytosol] + 2 H+ [extracellular space] => 2 H+ [cytosol] + Sodium [extracellular space]
   Genes: nhaA [WP_013189030_1]

40. O-antigen unit (O5) translocase (OAO5t3pp)
   H+ [periplasm] + Undecaprenyl diphosphate galactose-rhamnose-mannose-abequose-acetyl [cytosol] => H+ [cytosol] + Undecaprenyl diphosphate galactose-rhamnose-mannose-abequose-acetyl [periplasm]

41. O-antigen unit (O5) translocase (OAO5t3ex)
   Undecaprenyl diphosphate galactose-rhamnose-mannose-abequose-acetyl [periplasm] => Undecaprenyl diphosphate galactose-rhamnose-mannose-abequose-acetyl [extracellular space]

42. L phenylalanine reversible transport via proton symport (PHEt2r)
   H+ [extracellular space] + L-Phenylalanine [extracellular space] <=> H+ [cytosol] + L-Phenylalanine [cytosol]

43. Phosphate transport via ABC system (PIabc), EC 3.6.3.27
   ATP [cytosol] + H2O [cytosol] + Phosphate [extracellular space] => ADP [cytosol] + H+ [cytosol] + 2 Phosphate [cytosol]
   Genes: pstB [WP_013189341_1]

44. Raffinose transport in via proton symport (RAFFINt2)
   H+ [extracellular space] + Raffinose [extracellular space] => H+ [cytosol] + Raffinose [cytosol]

45. Riboflavin transport in via proton symport (RIBFLVt2)
   H+ [extracellular space] + Riboflavin [extracellular space] => H+ [cytosol] + Riboflavin [cytosol]

46. Sulfur diffusion (St)
   Sulfur [extracellular space] <=> Sulfur [cytosol]
   Genes: none (spontaneous)

47. Thymine transport inout via proton symport (THMt6)
   H+ [extracellular space] + Thymine [extracellular space] <=> H+ [cytosol] + Thymine [cytosol]

48. Trehalose  transport via ABC system (TREabc)
   ATP [cytosol] + H2O [cytosol] + Trehalose [extracellular space] => ADP [cytosol] + H+ [cytosol] + Phosphate [cytosol] + Trehalose [cytosol]

49. Uracil transport in via proton symport (URAt2)
   H+ [extracellular space] + Uracil [extracellular space] => H+ [cytosol] + Uracil [cytosol]
   Genes: HMPREF0573_RS02940 [WP_013188848_1]

50. L valine reversible transport via proton symport (VALt2r)
   H+ [extracellular space] + L-Valine [extracellular space] <=> H+ [cytosol] + L-Valine [cytosol]
   Genes: brnQ [WP_004007411_1]

51. D-xylose transport in via proton symport (XYLt2)
   H+ [extracellular space] + D-Xylose [extracellular space] => H+ [cytosol] + D-Xylose [cytosol]

52. Copper transport via ABC system (Cuabc), EC 3.6.3.4
   ATP [cytosol] + H2O [cytosol] + Cu2+ [extracellular space] => ADP [cytosol] + Cu2+ [cytosol] + H+ [cytosol] + Phosphate [cytosol]
   Genes: HMPREF0573_RS03640 [WP_013188924_1]

53. Copper export via ATPase (Cut1), EC 3.6.3.4
   ATP [cytosol] + Cu2+ [cytosol] + H2O [cytosol] => ADP [cytosol] + H+ [cytosol] + Phosphate [cytosol] + Cu2+ [extracellular space]
   Genes: HMPREF0573_RS03640 [WP_013188924_1]

54. Nitrite transport in via proton symport, reversible (NO2t2r)
   H+ [extracellular space] + Nitrite [extracellular space] <=> H+ [cytosol] + Nitrite [cytosol]
   Genes: HMPREF0573_RS07070 [WP_013189391_1]

55. Nitrate transport in via nitrite antiport (NO3t7)
   Nitrite [cytosol] + Nitrate [extracellular space] => Nitrate [cytosol] + Nitrite [extracellular space]
   Genes: HMPREF0573_RS07070 [WP_013189391_1]

Genes: HMPREF0573_RS03640, HMPREF0573_RS00125, HMPREF0573_RS00670, WP_013188942.1, HMPREF0573_RS07370, HMPREF0573_RS03140, HMPREF0573_RS09130, HMPREF0573_RS07820, HMPREF0573_RS09125, HMPREF0573_RS06410, HMPREF0573_RS06415, HMPREF0573_RS03790, brnQ, HMPREF0573_RS01225, WP_013188674.1, HMPREF0573_RS01220, HMPREF0573_RS01285, WP_004008270.1, HMPREF0573_RS01290, HMPREF0573_RS03175, HMPREF0573_RS03170, HMPREF0573_RS02960, HMPREF0573_RS04070, HMPREF0573_RS01860, nhaA, HMPREF0573_RS07070, pstB, HMPREF0573_RS02940